AGORA2 Eubacterium rectale ERR1022482: Transport, extracellular
Organism: Eubacterium rectale ERR1022482
132 reactions and 87 genes.

reaction | equation | compartment | EC | gene rule | PMID
4-aminobenzoic acid transport via proton symport | 4-Aminobenzoate [extracellular space] + H+ [extracellular space] -> 4-Aminobenzoate [cytosol] + H+ [cytosol] | several | - | - | -
Transport of 4-Aminobutyrate  via Proton Symport, Reversible | 4-Aminobutanoate [extracellular space] + H+ [extracellular space] <-> 4-Aminobutanoate [cytosol] + H+ [cytosol] | several | - | - | -
N-Acetyl-D-glucosamine transport via PEP:Pyr PTS | N-acetyl-D-glucosamine [extracellular space] + Phosphoenolpyruvate [cytosol] -> N-acetyl-D-glucosamine 6-phosphate(2-) [cytosol] + Pyruvate [cytosol] | several | 2.7.1.69 | ERR1022482.contigs.RAST.CDS.1051 and ERR1022482.contigs.RAST.CDS.3527 and ERR1022482.contigs.RAST.CDS.3527 and unknown gene | -
acetate transporter | Acetate [extracellular space] <-> Acetate [cytosol] | several | - | - | -
adenine transport in via proton symport | Adenine [extracellular space] + H+ [extracellular space] -> Adenine [cytosol] + H+ [cytosol] | several | - | - | -
Adenosylcobalamin transport via ABC system | Adenosylcobalamin [extracellular space] + ATP [cytosol] + H2O [cytosol] -> Adenosylcobalamin [cytosol] + ADP [cytosol] + H+ [cytosol] + phosphate [cytosol] | several | - | ERR1022482.contigs.RAST.CDS.2196 and ERR1022482.contigs.RAST.CDS.2198 and ERR1022482.contigs.RAST.CDS.2197 | -
L-alanyl-L-aspartate transport via ABC system | L-alanyl-L-aspartate [extracellular space] + ATP [cytosol] + H2O [cytosol] -> ADP [cytosol] + L-alanyl-L-aspartate [cytosol] + H+ [cytosol] + phosphate [cytosol] | several | - | ERR1022482.contigs.RAST.CDS.1225 or ERR1022482.contigs.RAST.CDS.1227 or ERR1022482.contigs.RAST.CDS.1226 or ERR1022482.contigs.RAST.CDS.1190 or (ERR1022482.contigs.RAST.CDS.1224 or ERR1022482.contigs.RAST.CDS.1183) | -
L-alanyl-L-glutamine transport via ABC system | L-alanyl-L-glutamine [extracellular space] + ATP [cytosol] + H2O [cytosol] -> ADP [cytosol] + L-alanyl-L-glutamine [cytosol] + H+ [cytosol] + phosphate [cytosol] | several | - | ERR1022482.contigs.RAST.CDS.1225 or ERR1022482.contigs.RAST.CDS.1227 or ERR1022482.contigs.RAST.CDS.1226 or ERR1022482.contigs.RAST.CDS.1190 or (ERR1022482.contigs.RAST.CDS.1224 or ERR1022482.contigs.RAST.CDS.1183) | -
L-alanyl-L-glutamate transport via ABC system | L-alanyl-L-glutamate [extracellular space] + ATP [cytosol] + H2O [cytosol] -> ADP [cytosol] + L-alanyl-L-glutamate [cytosol] + H+ [cytosol] + phosphate [cytosol] | several | - | ERR1022482.contigs.RAST.CDS.1225 or ERR1022482.contigs.RAST.CDS.1227 or ERR1022482.contigs.RAST.CDS.1226 or ERR1022482.contigs.RAST.CDS.1190 or (ERR1022482.contigs.RAST.CDS.1224 or ERR1022482.contigs.RAST.CDS.1183) | -
L-alanylglycine transport via ABC system | L-alanylglycine [extracellular space] + ATP [cytosol] + H2O [cytosol] -> ADP [cytosol] + L-alanylglycine [cytosol] + H+ [cytosol] + phosphate [cytosol] | several | - | ERR1022482.contigs.RAST.CDS.1225 or ERR1022482.contigs.RAST.CDS.1227 or ERR1022482.contigs.RAST.CDS.1226 or ERR1022482.contigs.RAST.CDS.1190 or (ERR1022482.contigs.RAST.CDS.1183 or ERR1022482.contigs.RAST.CDS.1224) | -
L-alanyl-L-histidine transport via ABC system | L-alanyl-L-histidine [extracellular space] + ATP [cytosol] + H2O [cytosol] -> ADP [cytosol] + L-alanyl-L-histidine [cytosol] + H+ [cytosol] + phosphate [cytosol] | several | - | ERR1022482.contigs.RAST.CDS.1225 or ERR1022482.contigs.RAST.CDS.1227 or ERR1022482.contigs.RAST.CDS.1226 or ERR1022482.contigs.RAST.CDS.1190 or (ERR1022482.contigs.RAST.CDS.1183 or ERR1022482.contigs.RAST.CDS.1224) | -
L-alanyl-L-leucine transport via ABC system | L-alanyl-L-leucine [extracellular space] + ATP [cytosol] + H2O [cytosol] -> ADP [cytosol] + L-alanyl-L-leucine [cytosol] + H+ [cytosol] + phosphate [cytosol] | several | - | ERR1022482.contigs.RAST.CDS.1225 or ERR1022482.contigs.RAST.CDS.1227 or ERR1022482.contigs.RAST.CDS.1226 or ERR1022482.contigs.RAST.CDS.1190 or (ERR1022482.contigs.RAST.CDS.1183 or ERR1022482.contigs.RAST.CDS.1224) | -
L-alanyl-L-threonine transport via ABC system | L-alanyl-L-threonine [extracellular space] + ATP [cytosol] + H2O [cytosol] -> ADP [cytosol] + L-alanyl-L-threonine [cytosol] + H+ [cytosol] + phosphate [cytosol] | several | - | ERR1022482.contigs.RAST.CDS.1225 or ERR1022482.contigs.RAST.CDS.1227 or ERR1022482.contigs.RAST.CDS.1226 or ERR1022482.contigs.RAST.CDS.1190 or (ERR1022482.contigs.RAST.CDS.1183 or ERR1022482.contigs.RAST.CDS.1224) | -
L-Alanine Reversible Transport via Proton Symport | L-alanine [extracellular space] + H+ [extracellular space] <-> L-alanine [cytosol] + H+ [cytosol] | several | - | ERR1022482.contigs.RAST.CDS.1681 | -
arbutin transport via PEP:Pyr PTS | Arbutin [extracellular space] + Phosphoenolpyruvate [cytosol] -> Arbutin 6-phosphate [cytosol] + Pyruvate [cytosol] | several | - | unknown genes and ERR1022482.contigs.RAST.CDS.1051 | -
L-arabinose transport via ABC system | L-arabinose [extracellular space] + ATP [cytosol] + H2O [cytosol] -> ADP [cytosol] + L-arabinose [cytosol] + H+ [cytosol] + phosphate [cytosol] | several | 3.6.3.17 | ((ERR1022482.contigs.RAST.CDS.505 or ERR1022482.contigs.RAST.CDS.3064) and (ERR1022482.contigs.RAST.CDS.3065 or ERR1022482.contigs.RAST.CDS.1738 or ERR1022482.contigs.RAST.CDS.504) and (ERR1022482.contigs.RAST.CDS.3066 or ERR1022482.contigs.RAST.CDS.503)) or ERR1022482.contigs.RAST.CDS.2572 or (ERR1022482.contigs.RAST.CDS.2449 and ERR1022482.contigs.RAST.CDS.1495 and unknown gene) | -
L-asparagine reversible transport via proton symport | L-asparagine [extracellular space] + H+ [extracellular space] <-> L-asparagine [cytosol] + H+ [cytosol] | several | - | - | -
L-aspartate reversible transport via proton symport | L-aspartate [extracellular space] + H+ [extracellular space] <-> L-aspartate [cytosol] + H+ [cytosol] | several | - | - | -
Biotin transport via ABC system | ATP [cytosol] + Biotin [extracellular space] + H2O [cytosol] -> ADP [cytosol] + Biotin [cytosol] + H+ [cytosol] + phosphate [cytosol] | several | - | ERR1022482.contigs.RAST.CDS.849 or ERR1022482.contigs.RAST.CDS.928 | -
Butyrate Transport via Proton Symport, Reversible | Butyrate [extracellular space] + H+ [extracellular space] <-> Butyrate [cytosol] + H+ [cytosol] | several | - | - | -
Calcium transport via proton antiport, irreversible | calcium(2+) [extracellular space] + H+ [cytosol] -> calcium(2+) [cytosol] + H+ [extracellular space] | several | - | - | -
Cob(1)alamin transport via ABC system | ATP [cytosol] + Cob(I)alamin [extracellular space] + H2O [cytosol] -> ADP [cytosol] + Cob(I)alamin [cytosol] + H+ [cytosol] + phosphate [cytosol] | several | 3.6.3.33 | unknown gene and ERR1022482.contigs.RAST.CDS.2197 and ERR1022482.contigs.RAST.CDS.2196 and ERR1022482.contigs.RAST.CDS.2198 | -
Cob(II)alamin transport via ABC system | ATP [cytosol] + Cob(II)alamin [extracellular space] + H2O [cytosol] -> ADP [cytosol] + Cob(II)alamin [cytosol] + H+ [cytosol] + phosphate [cytosol] | several | - | ERR1022482.contigs.RAST.CDS.2196 and ERR1022482.contigs.RAST.CDS.2198 and ERR1022482.contigs.RAST.CDS.2197 | -
cadmium transport out via ABC system | ATP [cytosol] + Cadmium [cytosol] + H2O [cytosol] -> ADP [cytosol] + Cadmium [extracellular space] + H+ [cytosol] + phosphate [cytosol] | several | 3.6.3.3, 3.6.3.46 | ERR1022482.contigs.RAST.CDS.677 or ERR1022482.contigs.RAST.CDS.3175 or ERR1022482.contigs.RAST.CDS.3569 | -
cellobiose transport via PEPPyr PTS | cellobiose [extracellular space] + Phosphoenolpyruvate [cytosol] -> 6-Phospho-beta-D-glucosyl-(1,4)-D-glucose [cytosol] + Pyruvate [cytosol] | several | - | (ERR1022482.contigs.RAST.CDS.1745 and ERR1022482.contigs.RAST.CDS.1744) or ERR1022482.contigs.RAST.CDS.1746 | -
L-cysteinylglycine transport via ABC system | ATP [cytosol] + L-cysteinylglycine [extracellular space] + H2O [cytosol] -> ADP [cytosol] + L-cysteinylglycine [cytosol] + H+ [cytosol] + phosphate [cytosol] | several | - | ERR1022482.contigs.RAST.CDS.1225 or ERR1022482.contigs.RAST.CDS.1227 or ERR1022482.contigs.RAST.CDS.1226 or ERR1022482.contigs.RAST.CDS.1190 or (ERR1022482.contigs.RAST.CDS.1224 or ERR1022482.contigs.RAST.CDS.1183) | -
CO2 Transporter via Diffusion | CO2 [extracellular space] <-> CO2 [cytosol] | several | - | - | -
cobalt transport in/out via permease (no H+) | Co2+ [cytosol] <-> Co2+ [extracellular space] | several | - | ERR1022482.contigs.RAST.CDS.1005 | -
chromate transport out via proton antiport | chromate [cytosol] + H+ [extracellular space] <-> chromate [extracellular space] + H+ [cytosol] | several | - | ERR1022482.contigs.RAST.CDS.82 or ERR1022482.contigs.RAST.CDS.81 | -
L-cysteine reversible transport via proton symport | L-cysteine [extracellular space] + H+ [extracellular space] <-> L-cysteine [cytosol] + H+ [cytosol] | several | - | - | -
D-Alanine Transport via Proton Symport | D-alanine [extracellular space] + H+ [extracellular space] <-> D-alanine [cytosol] + H+ [cytosol] | several | - | ERR1022482.contigs.RAST.CDS.1681 | -
M-diaminopimelic acid ABC transport | meso-2,6-Diaminoheptanedioate [extracellular space] + ATP [cytosol] + H2O [cytosol] -> meso-2,6-Diaminoheptanedioate [cytosol] + ADP [cytosol] + H+ [cytosol] + phosphate [cytosol] | several | - | - | -
Fatty acid (dodecanoate) transport via facilitated irreversible diffusion | laurate [extracellular space] <-> laurate [cytosol] | several | - | - | -
Deoxyribose transport via ABC system | ATP [cytosol] + 2-deoxy-D-ribose [extracellular space] + H2O [cytosol] -> ADP [cytosol] + 2-deoxy-D-ribose [cytosol] + H+ [cytosol] + phosphate [cytosol] | several | - | unknown genes and (ERR1022482.contigs.RAST.CDS.217 or ERR1022482.contigs.RAST.CDS.3021) and (ERR1022482.contigs.RAST.CDS.3022 or ERR1022482.contigs.RAST.CDS.214) | -
iron (II) transport via ABC system | ATP [cytosol] + Fe2+ [extracellular space] + H2O [cytosol] -> ADP [cytosol] + Fe2+ [cytosol] + H+ [cytosol] + phosphate [cytosol] | several | - | ERR1022482.contigs.RAST.CDS.2463 or ERR1022482.contigs.RAST.CDS.2913 | -
iron (III) transport via ABC system | ATP [cytosol] + Fe3+ [extracellular space] + H2O [cytosol] -> ADP [cytosol] + Fe3+ [cytosol] + H+ [cytosol] + phosphate [cytosol] | several | 3.6.3.30 | - | -
Folate Transport via Proton Symport | Folate [extracellular space] + H+ [extracellular space] <-> Folate [cytosol] + H+ [cytosol] | several | - | - | -
formate transport via diffusion | Formate [extracellular space] <-> Formate [cytosol] | several | - | - | -
D-fructose transport via PEP:Pyr PTS | D-Fructose [extracellular space] + Phosphoenolpyruvate [cytosol] -> D-Fructose 1-phosphate [cytosol] + Pyruvate [cytosol] | several | - | ERR1022482.contigs.RAST.CDS.2508 and ERR1022482.contigs.RAST.CDS.1051 and ERR1022482.contigs.RAST.CDS.2508 and unknown gene and ERR1022482.contigs.RAST.CDS.2508 | -
fumarate irreversible transport via symport | Fumarate [extracellular space] + H+ [extracellular space] -> Fumarate [cytosol] + H+ [cytosol] | several | - | - | -
Galactitol transport via PEP:Pyr PTS | galactitol [extracellular space] + Phosphoenolpyruvate [cytosol] -> Galactitol 1-phosphate [cytosol] + Pyruvate [cytosol] | several | - | unknown genes and ERR1022482.contigs.RAST.CDS.1051 and unknown genes | -
D-galactose transport via ABC system | ATP [cytosol] + D-Galactose [extracellular space] + H2O [cytosol] -> ADP [cytosol] + D-Galactose [cytosol] + H+ [cytosol] + phosphate [cytosol] | several | 3.6.3.17 | ERR1022482.contigs.RAST.CDS.3057 and ERR1022482.contigs.RAST.CDS.3058 and ERR1022482.contigs.RAST.CDS.3062 | -
D-glucosamine transport via PEP:Pyr PTS | D-Glucosamine [extracellular space] + Phosphoenolpyruvate [cytosol] -> D-Glucosamine 6-phosphate [cytosol] + Pyruvate [cytosol] | several | - | unknown gene and ERR1022482.contigs.RAST.CDS.1051 | -
D-glucose transport via ABC system | ATP [cytosol] + D-glucose [extracellular space] + H2O [cytosol] -> ADP [cytosol] + D-glucose [cytosol] + H+ [cytosol] + phosphate [cytosol] | several | 3.6.3.17 | ((ERR1022482.contigs.RAST.CDS.503 or ERR1022482.contigs.RAST.CDS.3066) and (ERR1022482.contigs.RAST.CDS.3065 or ERR1022482.contigs.RAST.CDS.504 or ERR1022482.contigs.RAST.CDS.1738) and (ERR1022482.contigs.RAST.CDS.3064 or ERR1022482.contigs.RAST.CDS.505)) or ERR1022482.contigs.RAST.CDS.2572 | -
D-glucose transport via PEP:Pyr PTS | D-glucose [extracellular space] + Phosphoenolpyruvate [cytosol] -> D-Glucose 6-phosphate [cytosol] + Pyruvate [cytosol] | several | - | unknown genes and ERR1022482.contigs.RAST.CDS.3528) or unknown genes and ERR1022482.contigs.RAST.CDS.1051 and ERR1022482.contigs.RAST.CDS.3528) or (ERR1022482.contigs.RAST.CDS.1674 and ERR1022482.contigs.RAST.CDS.1674) | -
L-glutamine reversible transport via proton symport | L-glutamine [extracellular space] + H+ [extracellular space] <-> L-glutamine [cytosol] + H+ [cytosol] | several | - | - | -
L-glutamate transport via proton symport, reversible | L-glutamate [extracellular space] + H+ [extracellular space] <-> L-glutamate [cytosol] + H+ [cytosol] | several | - | - | -
Glycyl-L-asparagine transport via ABC system | ATP [cytosol] + Glycyl-L-asparagine [extracellular space] + H2O [cytosol] -> ADP [cytosol] + Glycyl-L-asparagine [cytosol] + H+ [cytosol] + phosphate [cytosol] | several | - | ERR1022482.contigs.RAST.CDS.1225 or ERR1022482.contigs.RAST.CDS.1227 or ERR1022482.contigs.RAST.CDS.1226 or ERR1022482.contigs.RAST.CDS.1190 or (ERR1022482.contigs.RAST.CDS.1183 or ERR1022482.contigs.RAST.CDS.1224) | -
Glycyl-L-aspartate transport via ABC system | ATP [cytosol] + Glycyl-L-aspartate [extracellular space] + H2O [cytosol] -> ADP [cytosol] + Glycyl-L-aspartate [cytosol] + H+ [cytosol] + phosphate [cytosol] | several | - | ERR1022482.contigs.RAST.CDS.1225 or ERR1022482.contigs.RAST.CDS.1227 or ERR1022482.contigs.RAST.CDS.1226 or ERR1022482.contigs.RAST.CDS.1190 or (ERR1022482.contigs.RAST.CDS.1224 or ERR1022482.contigs.RAST.CDS.1183) | -
sn-Glycerol 3-phosphate transport via ABC system | ATP [cytosol] + Glycerol 3-phosphate [extracellular space] + H2O [cytosol] -> ADP [cytosol] + Glycerol 3-phosphate [cytosol] + H+ [cytosol] + phosphate [cytosol] | several | 3.6.3.20 | ERR1022482.contigs.RAST.CDS.3094 | -
Gly-Cys ABC transporter | ATP [cytosol] + Gly-Cys [extracellular space] + H2O [cytosol] -> ADP [cytosol] + Gly-Cys [cytosol] + H+ [cytosol] + phosphate [cytosol] | several | - | ERR1022482.contigs.RAST.CDS.1225 or ERR1022482.contigs.RAST.CDS.1227 or ERR1022482.contigs.RAST.CDS.1226 or ERR1022482.contigs.RAST.CDS.1190 or (ERR1022482.contigs.RAST.CDS.1183 or ERR1022482.contigs.RAST.CDS.1224) | -
Glycyl-L-glutamine transport via ABC system | ATP [cytosol] + Glycyl-L-glutamine [extracellular space] + H2O [cytosol] -> ADP [cytosol] + Glycyl-L-glutamine [cytosol] + H+ [cytosol] + phosphate [cytosol] | several | - | ERR1022482.contigs.RAST.CDS.1225 or ERR1022482.contigs.RAST.CDS.1227 or ERR1022482.contigs.RAST.CDS.1226 or ERR1022482.contigs.RAST.CDS.1190 or (ERR1022482.contigs.RAST.CDS.1224 or ERR1022482.contigs.RAST.CDS.1183) | -
Glycyl-L-glutamate transport via ABC system | ATP [cytosol] + Glycyl-L-glutamate [extracellular space] + H2O [cytosol] -> ADP [cytosol] + Glycyl-L-glutamate [cytosol] + H+ [cytosol] + phosphate [cytosol] | several | - | ERR1022482.contigs.RAST.CDS.1225 or ERR1022482.contigs.RAST.CDS.1227 or ERR1022482.contigs.RAST.CDS.1226 or ERR1022482.contigs.RAST.CDS.1190 or (ERR1022482.contigs.RAST.CDS.1183 or ERR1022482.contigs.RAST.CDS.1224) | -
Transport of Glycylleucine by the Apical Pept1 Amino Acid Transporters | Glycylleucine [extracellular space] + H+ [extracellular space] -> Glycylleucine [cytosol] + H+ [cytosol] | several | - | ERR1022482.contigs.RAST.CDS.1225 or ERR1022482.contigs.RAST.CDS.1227 or ERR1022482.contigs.RAST.CDS.1226 or ERR1022482.contigs.RAST.CDS.1190 or (ERR1022482.contigs.RAST.CDS.1224 or ERR1022482.contigs.RAST.CDS.1183) | -
Glycyl-L-methionine transport via ABC system | ATP [cytosol] + Glycyl-L-methionine [extracellular space] + H2O [cytosol] -> ADP [cytosol] + Glycyl-L-methionine [cytosol] + H+ [cytosol] + phosphate [cytosol] | several | - | ERR1022482.contigs.RAST.CDS.1225 or ERR1022482.contigs.RAST.CDS.1227 or ERR1022482.contigs.RAST.CDS.1226 or ERR1022482.contigs.RAST.CDS.1190 or (ERR1022482.contigs.RAST.CDS.1183 or ERR1022482.contigs.RAST.CDS.1224) | -
Glycyl-L-phenylalanine transport via ABC system | ATP [cytosol] + Glycylphenylalanine [extracellular space] + H2O [cytosol] -> ADP [cytosol] + Glycylphenylalanine [cytosol] + H+ [cytosol] + phosphate [cytosol] | several | - | ERR1022482.contigs.RAST.CDS.1225 or ERR1022482.contigs.RAST.CDS.1227 or ERR1022482.contigs.RAST.CDS.1226 or ERR1022482.contigs.RAST.CDS.1190 or (ERR1022482.contigs.RAST.CDS.1183 or ERR1022482.contigs.RAST.CDS.1224) | -
Glycyl-L-proline transport via ABC system | ATP [cytosol] + Glycylproline [extracellular space] + H2O [cytosol] -> ADP [cytosol] + Glycylproline [cytosol] + H+ [cytosol] + phosphate [cytosol] | several | - | ERR1022482.contigs.RAST.CDS.1225 or ERR1022482.contigs.RAST.CDS.1227 or ERR1022482.contigs.RAST.CDS.1226 or ERR1022482.contigs.RAST.CDS.1190 or (ERR1022482.contigs.RAST.CDS.1183 or ERR1022482.contigs.RAST.CDS.1224) | -
Glycyl-L-tyrosine transport via ABC system | ATP [cytosol] + Glycyl-L-tyrosine [extracellular space] + H2O [cytosol] -> ADP [cytosol] + Glycyl-L-tyrosine [cytosol] + H+ [cytosol] + phosphate [cytosol] | several | - | ERR1022482.contigs.RAST.CDS.1225 or ERR1022482.contigs.RAST.CDS.1227 or ERR1022482.contigs.RAST.CDS.1226 or ERR1022482.contigs.RAST.CDS.1190 or (ERR1022482.contigs.RAST.CDS.1224 or ERR1022482.contigs.RAST.CDS.1183) | -
glycine transport in via proton symport | Glycine [extracellular space] + H+ [extracellular space] -> Glycine [cytosol] + H+ [cytosol] | several | - | - | -
glycine reversible transport via sodium symport | Glycine [extracellular space] + Sodium [extracellular space] <-> Glycine [cytosol] + Sodium [cytosol] | several | - | ERR1022482.contigs.RAST.CDS.1113 | -
guanine transport in via proton symport | Guanine [extracellular space] + H+ [extracellular space] -> Guanine [cytosol] + H+ [cytosol] | several | - | - | -
H2O Transport via Diffusion | H2O [extracellular space] <-> H2O [cytosol] | several | - | - | -
hydrogen transport | Hydrogen [cytosol] <-> Hydrogen [extracellular space] | several | - | - | -
Heme transport via ABC system | ATP [cytosol] + H2O [cytosol] + Protoheme [extracellular space] -> ADP [cytosol] + H+ [cytosol] + Protoheme [cytosol] + phosphate [cytosol] | several | 3.6.3.41 | - | -
Mercury (Hg+2) ABC transporter | ATP [cytosol] + H2O [cytosol] + Hg2+ [cytosol] -> ADP [cytosol] + H+ [cytosol] + Hg2+ [extracellular space] + phosphate [cytosol] | several | - | ERR1022482.contigs.RAST.CDS.3569 or ERR1022482.contigs.RAST.CDS.3175 or ERR1022482.contigs.RAST.CDS.677 | -
L-histidine reversible transport via proton symport | H+ [extracellular space] + L-histidine [extracellular space] <-> H+ [cytosol] + L-histidine [cytosol] | several | - | - | -
Hypoxanthine Transport | Hypoxanthine [extracellular space] <-> Hypoxanthine [cytosol] | several | - | ERR1022482.contigs.RAST.CDS.283 | -
L-isoleucine reversible transport via proton symport | H+ [extracellular space] + L-isoleucine [extracellular space] <-> H+ [cytosol] + L-isoleucine [cytosol] | several | - | - | -
Inulin import through ABC transport system | ATP [cytosol] + H2O [cytosol] + Chicory inulin [extracellular space] -> ADP [cytosol] + H+ [cytosol] + Chicory inulin [cytosol] + phosphate [cytosol] | several | - | - | -
lactose transport via ABC system (import) | ATP [cytosol] + H2O [cytosol] + Lactose [extracellular space] -> ADP [cytosol] + H+ [cytosol] + Lactose [cytosol] + phosphate [cytosol] | several | - | unknown gene and ERR1022482.contigs.RAST.CDS.1903 and (ERR1022482.contigs.RAST.CDS.1904 or ERR1022482.contigs.RAST.CDS.1893) | -
L-leucine reversible transport via proton symport | H+ [extracellular space] + L-leucine [extracellular space] <-> H+ [cytosol] + L-leucine [cytosol] | several | - | - | -
L-lysine reversible transport via proton symport | H+ [extracellular space] + L-lysine [extracellular space] <-> H+ [cytosol] + L-lysine [cytosol] | several | - | - | -
L-Lactate Reversible Transport via Proton Symport | H+ [extracellular space] + L-lactate [extracellular space] <-> H+ [cytosol] + L-lactate [cytosol] | several | - | - | -
maltohexaose transport via ABC system | ATP [cytosol] + H2O [cytosol] + Maltohexaose [extracellular space] -> ADP [cytosol] + H+ [cytosol] + Maltohexaose [cytosol] + phosphate [cytosol] | several | - | (ERR1022482.contigs.RAST.CDS.3131 or ERR1022482.contigs.RAST.CDS.1786) or (ERR1022482.contigs.RAST.CDS.3132 or ERR1022482.contigs.RAST.CDS.1787) or (ERR1022482.contigs.RAST.CDS.3130 or ERR1022482.contigs.RAST.CDS.2679) | -
Maltotriose transport via ABC system | ATP [cytosol] + H2O [cytosol] + maltotriose [extracellular space] -> ADP [cytosol] + H+ [cytosol] + maltotriose [cytosol] + phosphate [cytosol] | several | 3.6.3 | (ERR1022482.contigs.RAST.CDS.2679 or ERR1022482.contigs.RAST.CDS.3130) and (ERR1022482.contigs.RAST.CDS.1787 or ERR1022482.contigs.RAST.CDS.3132) and (ERR1022482.contigs.RAST.CDS.3131 or ERR1022482.contigs.RAST.CDS.1786) and unknown gene | -
maltose transport via ABC system | ATP [cytosol] + H2O [cytosol] + Maltose [extracellular space] -> ADP [cytosol] + H+ [cytosol] + Maltose [cytosol] + phosphate [cytosol] | several | 3.6.3.19 | ((ERR1022482.contigs.RAST.CDS.503 or ERR1022482.contigs.RAST.CDS.3066) and (ERR1022482.contigs.RAST.CDS.504 or ERR1022482.contigs.RAST.CDS.1738 or ERR1022482.contigs.RAST.CDS.3065) and (ERR1022482.contigs.RAST.CDS.3064 or ERR1022482.contigs.RAST.CDS.505)) or ERR1022482.contigs.RAST.CDS.2572 or ((ERR1022482.contigs.RAST.CDS.1893 or ERR1022482.contigs.RAST.CDS.1904) and ERR1022482.contigs.RAST.CDS.1903 and unknown gene) or ((ERR1022482.contigs.RAST.CDS.3130 or ERR1022482.contigs.RAST.CDS.2679) and (ERR1022482.contigs.RAST.CDS.3132 or ERR1022482.contigs.RAST.CDS.1787) and (ERR1022482.contigs.RAST.CDS.3131 or ERR1022482.contigs.RAST.CDS.1786)) | -
maltose transport via PEP:Pyr PTS | Maltose [extracellular space] + Phosphoenolpyruvate [cytosol] -> Maltose 6-phosphate [cytosol] + Pyruvate [cytosol] | several | - | ERR1022482.contigs.RAST.CDS.1674 and ERR1022482.contigs.RAST.CDS.1051 and ERR1022482.contigs.RAST.CDS.1674 and unknown gene | -
D-mannose transport via PEP:Pyr PTS | D-Mannose [extracellular space] + Phosphoenolpyruvate [cytosol] -> D-Mannose 6-phosphate [cytosol] + Pyruvate [cytosol] | several | - | ERR1022482.contigs.RAST.CDS.2963 or (ERR1022482.contigs.RAST.CDS.2962 and unknown gene and ERR1022482.contigs.RAST.CDS.2961 and ERR1022482.contigs.RAST.CDS.2960 and ERR1022482.contigs.RAST.CDS.1051) | -
melibiose transport via ABC system (import) | ATP [cytosol] + H2O [cytosol] + Melibiose [extracellular space] -> ADP [cytosol] + H+ [cytosol] + Melibiose [cytosol] + phosphate [cytosol] | several | - | - | -
Melibiose transport in via symport, reversible | H+ [extracellular space] + Melibiose [extracellular space] <-> H+ [cytosol] + Melibiose [cytosol] | several | - | ERR1022482.contigs.RAST.CDS.2883 | -
L-methionyl-L-alanine transport via ABC system | ATP [cytosol] + H2O [cytosol] + L-methionyl-L-alanine [extracellular space] -> ADP [cytosol] + H+ [cytosol] + L-methionyl-L-alanine [cytosol] + phosphate [cytosol] | several | - | ERR1022482.contigs.RAST.CDS.1225 or ERR1022482.contigs.RAST.CDS.1227 or ERR1022482.contigs.RAST.CDS.1226 or ERR1022482.contigs.RAST.CDS.1190 or (ERR1022482.contigs.RAST.CDS.1224 or ERR1022482.contigs.RAST.CDS.1183) | -
L-methionine reversible transport via proton symport | H+ [extracellular space] + L-methionine [extracellular space] <-> H+ [cytosol] + L-methionine [cytosol] | several | - | - | -
Menaquinone secretion (menaquinone 7) | Menaquinone 7 [extracellular space] -> Menaquinone 7 [cytosol] | several | - | - | -
mannitol transport via PEP:Pyr PTS | D-Mannitol [extracellular space] + Phosphoenolpyruvate [cytosol] -> D-Mannitol 1-phosphate [cytosol] + Pyruvate [cytosol] | several | - | ERR1022482.contigs.RAST.CDS.1051 and unknown genes | -
manganese transport in via proton symport | H+ [extracellular space] + Mn2+ [extracellular space] -> H+ [cytosol] + Mn2+ [cytosol] | several | - | - | -
Nicotinic acid transport by proton symport reversible | H+ [cytosol] + Nicotinate [cytosol] <-> H+ [extracellular space] + Nicotinate [extracellular space] | several | - | - | -
Sodium Proton Antiporter (H:Na Is 1:1) | H+ [extracellular space] + Sodium [cytosol] <-> H+ [cytosol] + Sodium [extracellular space] | several | - | ERR1022482.contigs.RAST.CDS.1457 or (ERR1022482.contigs.RAST.CDS.1457 and unknown gene) | -
Transport of Ammonium ion | Ammonium [extracellular space] <-> Ammonium [cytosol] | several | 3.2.1.18 | - | -
O2 transport in via diffusion | O2 [extracellular space] -> O2 [cytosol] | several | - | - | -
Octadecanoate transport via proton symport | H+ [extracellular space] + octadecanoate (n-C18:0) [extracellular space] -> H+ [cytosol] + octadecanoate (n-C18:0) [cytosol] | several | - | - | -
Lead (Pb+2) ABC transporter | ATP [cytosol] + H2O [cytosol] + Lead [cytosol] -> ADP [cytosol] + H+ [cytosol] + Lead [extracellular space] + phosphate [cytosol] | several | - | ERR1022482.contigs.RAST.CDS.3569 or ERR1022482.contigs.RAST.CDS.3175 or ERR1022482.contigs.RAST.CDS.677 | -
L-phenylalanine reversible transport via proton symport | H+ [extracellular space] + L-phenylalanine [extracellular space] <-> H+ [cytosol] + L-phenylalanine [cytosol] | several | - | - | -
phosphate transport via ABC system | ATP [cytosol] + H2O [cytosol] + phosphate [extracellular space] -> ADP [cytosol] + H+ [cytosol] + 2 phosphate [cytosol] | several | 3.6.3.27 | ERR1022482.contigs.RAST.CDS.3557 and ERR1022482.contigs.RAST.CDS.3559 and ERR1022482.contigs.RAST.CDS.3549 and ERR1022482.contigs.RAST.CDS.3558 | -
PIt7ir | 3 Sodium [extracellular space] + phosphate [extracellular space] -> 3 Sodium [cytosol] + phosphate [cytosol] | several | - | ERR1022482.contigs.RAST.CDS.3325 | -
Pantothenate transport via ECF transporter | ATP [cytosol] + H2O [cytosol] + (R)-Pantothenate [extracellular space] -> ADP [cytosol] + H+ [cytosol] + phosphate [cytosol] + (R)-Pantothenate [cytosol] | several | - | - | -
proline transporter | Sodium [extracellular space] + L-proline [extracellular space] <-> Sodium [cytosol] + L-proline [cytosol] | several | - | ERR1022482.contigs.RAST.CDS.2394 | -
Putrescine-ABC transport | ATP [cytosol] + H2O [cytosol] + Putrescine [extracellular space] -> ADP [cytosol] + H+ [cytosol] + phosphate [cytosol] + Putrescine [cytosol] | several | 3.6.3.31 | unknown gene and ERR1022482.contigs.RAST.CDS.2079 and unknown genes and ERR1022482.contigs.RAST.CDS.2078 and ERR1022482.contigs.RAST.CDS.2080 and unknown gene | -
Pyridoxal transport via ECF transporter | ATP [cytosol] + H2O [cytosol] + Pyridoxal [extracellular space] -> ADP [cytosol] + H+ [cytosol] + phosphate [cytosol] + Pyridoxal [cytosol] | several | - | - | -
raffinose transport via ABC system (import) | ATP [cytosol] + H2O [cytosol] + Raffinose [extracellular space] -> ADP [cytosol] + H+ [cytosol] + phosphate [cytosol] + Raffinose [cytosol] | several | - | - | -
riboflavin transport in via proton symport reversible | H+ [extracellular space] + Riboflavin [extracellular space] <-> H+ [cytosol] + Riboflavin [cytosol] | several | - | ERR1022482.contigs.RAST.CDS.3406 | -
salicin transport via PEP:Pyr PTS | Phosphoenolpyruvate [cytosol] + Salicin [extracellular space] -> Pyruvate [cytosol] + Salicin 6-phosphate [cytosol] | several | - | ERR1022482.contigs.RAST.CDS.1051 and unknown genes | -
D sorbitol transport via PEPPyr PTS | Phosphoenolpyruvate [cytosol] + D-glucitol [extracellular space] -> Pyruvate [cytosol] + D-Sorbitol 6-phosphate [cytosol] | several | - | unknown gene and ERR1022482.contigs.RAST.CDS.1051 and unknown genes | -
L-serine reversible transport via proton symport | H+ [extracellular space] + L-serine [extracellular space] <-> H+ [cytosol] + L-serine [cytosol] | several | - | - | -
spermidine transport via ABC system | ATP [cytosol] + H2O [cytosol] + Spermidine [extracellular space] -> ADP [cytosol] + H+ [cytosol] + phosphate [cytosol] + Spermidine [cytosol] | several | 3.6.3.31 | ERR1022482.contigs.RAST.CDS.2078 and unknown genes and ERR1022482.contigs.RAST.CDS.2079 and unknown gene and ERR1022482.contigs.RAST.CDS.2080 | -
stachyose transport via ABC system (import) | ATP [cytosol] + H2O [cytosol] + Stachyose [extracellular space] -> ADP [cytosol] + H+ [cytosol] + phosphate [cytosol] + Stachyose [cytosol] | several | - | - | -
succinate transport via proton symport | H+ [extracellular space] + Succinate [extracellular space] <-> H+ [cytosol] + Succinate [cytosol] | several | - | - | -
sucrose transport via PEP:Pyr PTS | Phosphoenolpyruvate [cytosol] + Sucrose [extracellular space] -> Pyruvate [cytosol] + Sucrose 6-phosphate [cytosol] | several | 2.7.1.69 | unknown genes and ERR1022482.contigs.RAST.CDS.1051 | -
sulfate transport via ABC system | ATP [cytosol] + H2O [cytosol] + sulfate [extracellular space] -> ADP [cytosol] + H+ [cytosol] + phosphate [cytosol] + sulfate [cytosol] | several | 3.6.3.25 | ERR1022482.contigs.RAST.CDS.1463 and ERR1022482.contigs.RAST.CDS.1460 and ERR1022482.contigs.RAST.CDS.1461 and unknown gene | -
Thiamine Transport in via Proton Antiport | H+ [cytosol] + Thiamin [extracellular space] <-> H+ [extracellular space] + Thiamin [cytosol] | several | - | - | -
L-threonine reversible transport via proton symport | H+ [extracellular space] + L-threonine [extracellular space] <-> H+ [cytosol] + L-threonine [cytosol] | several | - | - | -
trehalose transport via PEP:Pyr PTS | Phosphoenolpyruvate [cytosol] + Trehalose [extracellular space] -> Pyruvate [cytosol] + alpha,alpha-Trehalose 6-phosphate [cytosol] | several | 2.7.1.69 | unknown genes and ERR1022482.contigs.RAST.CDS.1051 and unknown gene | -
L-tryptophan reversible transport via proton symport | H+ [extracellular space] + L-tryptophan [extracellular space] <-> H+ [cytosol] + L-tryptophan [cytosol] | several | - | - | -
thiosulfate transport via ABC system | ATP [cytosol] + H2O [cytosol] + thiosulfate(2-) [extracellular space] -> ADP [cytosol] + H+ [cytosol] + phosphate [cytosol] + thiosulfate(2-) [cytosol] | several | 3.6.3.25 | ERR1022482.contigs.RAST.CDS.1463 | -
Tetradecanoate transport via proton symport | H+ [extracellular space] + tetradecanoate (n-C14:0) [extracellular space] -> H+ [cytosol] + tetradecanoate (n-C14:0) [cytosol] | several | - | - | -
L-tyrosine reversible transport via proton symport | H+ [extracellular space] + L-tyrosine [extracellular space] <-> H+ [cytosol] + L-tyrosine [cytosol] | several | - | - | -
uracil transport in via proton symport reversible | H+ [extracellular space] + uracil [extracellular space] <-> H+ [cytosol] + uracil [cytosol] | several | - | ERR1022482.contigs.RAST.CDS.297 | -
L-valine reversible transport via proton symport | H+ [extracellular space] + L-valine [extracellular space] <-> H+ [cytosol] + L-valine [cytosol] | several | - | - | -
xanthine transport in via proton symport | H+ [extracellular space] + Xanthine [extracellular space] -> H+ [cytosol] + Xanthine [cytosol] | several | - | - | -
Xylotetraose transport via ABC system | ATP [cytosol] + H2O [cytosol] + Xylooligosaccharide, xylotetraose [extracellular space] -> ADP [cytosol] + H+ [cytosol] + phosphate [cytosol] + Xylooligosaccharide, xylotetraose [cytosol] | several | - | - | -
D-Xylose Reversible Transport | aldehydo-D-xylose [extracellular space] <-> aldehydo-D-xylose [cytosol] | several | - | ERR1022482.contigs.RAST.CDS.2114 or ERR1022482.contigs.RAST.CDS.2105 | -
zinc transport via ABC system | ATP [cytosol] + H2O [cytosol] + Zinc [extracellular space] -> ADP [cytosol] + H+ [cytosol] + phosphate [cytosol] + Zinc [cytosol] | several | 3.6.3.5 | unknown genes and ERR1022482.contigs.RAST.CDS.1212 | -
Major Facilitator (Mfs) Tcdb:2.A.18.6.3 | L-glutamate [extracellular space] + Sodium [extracellular space] -> L-glutamate [cytosol] + Sodium [cytosol] | several | - | ERR1022482.contigs.RAST.CDS.2662 | -
Y+Lat2 Utilized Transport | L-arginine [extracellular space] + Ornithine [cytosol] <-> L-arginine [cytosol] + Ornithine [extracellular space] | several | - | ERR1022482.contigs.RAST.CDS.646 or ERR1022482.contigs.RAST.CDS.1875 | -
Major Facilitator(MFS) TCDB:2.A.1.14.6 | Chloride [extracellular space] <-> Chloride [cytosol] | several | - | - | -
Copper transport via ABC system | ATP [cytosol] + Cu2+ [extracellular space] + H2O [cytosol] -> ADP [cytosol] + Cu2+ [cytosol] + H+ [cytosol] + phosphate [cytosol] | several | 3.6.3.4 | ERR1022482.contigs.RAST.CDS.677 or ERR1022482.contigs.RAST.CDS.3175 or ERR1022482.contigs.RAST.CDS.3569 | -
Copper export via ATPase | ATP [cytosol] + Cu2+ [cytosol] + H2O [cytosol] -> ADP [cytosol] + Cu2+ [extracellular space] + H+ [cytosol] + phosphate [cytosol] | several | 3.6.3, 3.6.3.4 | ERR1022482.contigs.RAST.CDS.3175 or ERR1022482.contigs.RAST.CDS.677 or ERR1022482.contigs.RAST.CDS.3569 | -
potassium transport via uniport reversible (facilitated diffusion) | potassium [extracellular space] <-> potassium [cytosol] | several | - | - | -
potassium proton antiporter irreversible | H+ [extracellular space] + potassium [cytosol] -> H+ [cytosol] + potassium [extracellular space] | several | - | (ERR1022482.contigs.RAST.CDS.831 or ERR1022482.contigs.RAST.CDS.1871) or (ERR1022482.contigs.RAST.CDS.1870 or ERR1022482.contigs.RAST.CDS.830) | -
magnesium transport via ABC system | ATP [cytosol] + H2O [cytosol] + magnesium [extracellular space] -> ADP [cytosol] + H+ [cytosol] + magnesium [cytosol] + phosphate [cytosol] | several | 3.6.3.2 | - | -
magnesium transport in/out via permease (no H+) | magnesium [cytosol] <-> magnesium [extracellular space] | several | - | ERR1022482.contigs.RAST.CDS.1005 | -
D-ribose transport out via ABC system | ATP [cytosol] + H2O [cytosol] + D-ribose [cytosol] -> ADP [cytosol] + H+ [cytosol] + phosphate [cytosol] + D-ribose [extracellular space] | several | - | unknown gene and (ERR1022482.contigs.RAST.CDS.3022 or ERR1022482.contigs.RAST.CDS.214) and (ERR1022482.contigs.RAST.CDS.3021 or ERR1022482.contigs.RAST.CDS.217) and unknown gene | -
D-ribose transport via ABC system | ATP [cytosol] + H2O [cytosol] + D-ribose [extracellular space] -> ADP [cytosol] + H+ [cytosol] + phosphate [cytosol] + D-ribose [cytosol] | several | 3.6.3.17 | (ERR1022482.contigs.RAST.CDS.3022 or ERR1022482.contigs.RAST.CDS.214) and (ERR1022482.contigs.RAST.CDS.217 or ERR1022482.contigs.RAST.CDS.3021) and unknown genes | -